# Tyrosine metabolism - Taylorella asinigenitalis 14/45
KEGG pathway tat00350
Organism: Taylorella asinigenitalis 14/45 (Prokaryotes > Bacteria > Betaproteobacteria > Taylorella)
Derived from the reference map by orthology, which does not show that the pathway is active here.
Class: Metabolism > Amino acid metabolism

[Reactions]
- L-Tyrosine <=> 3-(4-Hydroxyphenyl)pyruvate. L-Tyrosine + 2-Oxoglutarate <=> 3-(4-Hydroxyphenyl)pyruvate + L-Glutamate (R00734, EC 2.6.1.57). Catalysed by aromatic-amino-acid transaminase: tyrB (KUM_0043).
- 3-Fumarylpyruvate => Pyruvate + Fumarate. 3-Fumarylpyruvate + H2O <=> Fumarate + Pyruvate (R01085, EC 3.7.1.20). Catalysed by fumarylpyruvate hydrolase: KUM_0773.
- Succinate semialdehyde => Succinate. Succinate semialdehyde + NAD+ + H2O <=> Succinate + NADH + H+ (R00713, EC 1.2.1.16). Catalysed by succinate-semialdehyde dehydrogenase / glutarate-semialdehyde dehydrogenase: gabD (KUM_0427), KUM_0064.
- Succinate semialdehyde => Succinate. Succinate semialdehyde + NADP+ + H2O <=> Succinate + NADPH + H+ (R00714, EC 1.2.1.16, 1.2.1.79). Catalysed by succinate-semialdehyde dehydrogenase / glutarate-semialdehyde dehydrogenase: gabD, KUM_0064.
